Pathway: Cationic antimicrobial peptide (CAMP) resistance - Gardnerella vaginalis ATCC 14019
KEGG pathway gvg01503
Organism: Gardnerella vaginalis ATCC 14019 (Prokaryotes > Bacteria > Actinomycetota > Gardnerella)
The steps and any description are KEGG's general ones. This genome's genes are matched to them by orthology.
Class: Human Diseases > Drug resistance: antimicrobial

## Genes
  HMPREF0421_20626: peptidyl-prolyl cis-trans isomerase, cyclophilin-type [K03767; EC 5.2.1.8]
  HMPREF0421_20880: hypothetical protein [K14205; EC 2.3.2.3]
